Glutamate metabolism in Escherichia coli (genome 562.28729)
Subsystem of BiGGr 562_28729, a genome-scale metabolic model of Escherichia coli (genome 562.28729). It holds 4 reactions and 6 genes.
The model file names no subsystems; reactions are grouped by the subsystem or pathway that their identifiers have in BiGG, VMH, KEGG or MetaCyc, so a group may be only a fragment of its pathway.

1. glutaminase, EC 1.4.1.13, 1.4.7.1, 3.5.1.2
   L-glutamine + water => L-glutamate(1-) + ammonium  (periplasm)
   Genes: BAIKNLFN_05366
   Rhea 15889

2. Glutamate Decarboxylase, EC 4.1.1.15
   L-glutamate(1-) + hydron => gamma-aminobutyric acid + carbon dioxide  (cytosol)
   Genes: BAIKNLFN_00304 or BAIKNLFN_03427
   Rhea 17785

3. glutamate synthase (NADPH), EC 1.4.1.13
   2-oxoglutarate(2-) + L-glutamine + hydron + NADPH(4-) => 2 L-glutamate(1-) + NADP(3-)  (cytosol)
   Genes: BAIKNLFN_00002 and BAIKNLFN_00001
   Rhea 15501

4. glutamine synthetase, EC 6.3.1.2
   ATP(4-) + L-glutamate(1-) + ammonium => ADP(3-) + L-glutamine + hydron + hydrogenphosphate  (cytosol)
   Genes: BAIKNLFN_00693
   Rhea 16169

Genes: BAIKNLFN_00304, BAIKNLFN_03427, BAIKNLFN_05366, BAIKNLFN_00002, BAIKNLFN_00001, BAIKNLFN_00693